Cardiolipin Biosynthesis CL(12:0/14:1(9Z)/16:0/28:0) (SMP0005856, PW006654)

Organism: Saccharomyces cerevisiae
Category: Metabolite Pathway / Metabolic

Summary:
The biosynthesis of cardiolipin (CL) begins in the endoplasmic reticulum. Glycerone phosphate interacts with an NADPH resulting in the release of NADP and glycerol 3-phosphate. Glycerol 3-phosphate reacts with glycerol-3-phosphate O-acyltransferase resulting in the release of 1-acyl-sn-glycerol 3-phosphate (lysophosphatidic acid or LysoPA). The resulting compound reacts with an acyl-CoA via lysophosphatidate acyltransferase, resulting in the release of a phosphatidic acid (PA or 1,2-diacyl-sn-glycerol 3-phosphate). Phosphatidic acid is transported to the mitochondrial outer membrane. Once in, it gets transported into the mitochondrial inner membrane. The phosphatidic acid reacts with cytidine triphosphate through a phosphatidate cytidyltransferase resulting in the release of a CDP-diacylglycerol (CDP-DG). The resulting compound reacts with a glycerol 3-phosphate through a CDP-diacylglycerol-glycerol-3-phosphate 3-phosphatidyltransferase resulting in the release of cytidine monophosphate and phosphatidylglycerophosphate (PGP). PGP reacts with phosphatidylglycerophosphatase GEP4 resulting in the release of phosphatidylglycerol (PG). PG reacts with a CDP-DG through a cardiolipin synthase resulting in the release of CL and cytidine monophosphate. Cardiolipin remodelling begins with the removal of an acyl chain to form 1-monolysocardiolipin (1-MLCL) via the lipase Cld1p. This is followed by the enzyme Taz1p transferring an acyl chain from a phospholipid (e.g. phosphatidylcholine) to reform cardiolipin.

Reactions:
1. Hydrogen Ion + Glycerone phosphate + NADPH => NADP + Glycerol 3-phosphate
2. (2E)-Hexadecenoyl-CoA + Glycerol 3-phosphate => Coenzyme A + 1-palmitoylglycerol 3-phosphate; catalysed by Glycerol-3-phosphate O-acyltransferase (GPT2, SCT1)
3. Palmityl-CoA + 1-palmitoylglycerol 3-phosphate => Coenzyme A + PA(12:0/14:1(9Z)); catalysed by oleoyl-CoA: lysophosphatidate acyltransferase (LOA1, ALE1, TGL4, SLC1, TGL5)
4. Transport: PA(12:0/14:1(9Z)) [Mitochondrial Outer Membrane] => PA(12:0/14:1(9Z)) [Inner Membrane]; transporter: Ups1/Mdm35p heterodimer (UPS1, MDM35)
5. Transport: PA(12:0/14:1(9Z)) [Endoplasmic Reticulum] => PA(12:0/14:1(9Z)) [Mitochondrial Outer Membrane]; transporter: ERMES COMPLEX (MMM1, MDM12, MDM10, MDM34)
6. PA(12:0/14:1(9Z)) + Cytidine triphosphate + Hydrogen Ion => CDP-DG(12:0/14:1(9Z)) + Pyrophosphate; catalysed by Phosphatidate cytidylyltransferase (CDS1, TAM41); EC 2.7.7.41
7. CDP-DG(12:0/14:1(9Z)) + Glycerol 3-phosphate => Cytidine monophosphate + PGP(16:0/16:0) + Hydrogen Ion; catalysed by CDP-diacylglycerol--glycerol-3-phosphate 3-phosphatidyltransferase (PGS1); EC 2.7.8.5
8. Water + PGP(16:0/16:0) => PG(16:0/16:0) + Phosphate; catalysed by Phosphatidylglycerophosphatase GEP4, mitochondrial (GEP4); EC 3.1.3.27
9. PG(16:0/16:0) + CDP-DG(16:0/28:0) => Cytidine monophosphate + CL(12:0/14:1(9Z)/16:0/28:0) + Hydrogen Ion; catalysed by Cardiolipin synthase (CMP-forming) (CRD1); EC 2.7.8.41
10. CL(12:0/14:1(9Z)/16:0/28:0) => CL(12:0/14:1(9Z)/16:0/28:0) (the change is not specified)
11. CL(12:0/14:1(9Z)/16:0/28:0) => 1-MLCL(0:0/12:0/14:1(9Z)/16:0); catalysed by lipase Cldp1 (CENPK1137D_3078)
12. 1-MLCL(0:0/12:0/14:1(9Z)/16:0) => 2-MLCL(12:0/14:1(9Z)/16:0/0:0)
13. 2-MLCL(12:0/14:1(9Z)/16:0/0:0) => 2-MLCL(12:0/14:1(9Z)/16:0/0:0) (the change is not specified)
14. 2-MLCL(12:0/14:1(9Z)/16:0/0:0) => CL(12:0/14:1(9Z)/16:0/28:0); catalysed by transacylase Taz1p (CENPK1137D_1833)

Proteins:
Glycerol-3-phosphate O-acyltransferase 2 (GPT2, P36148); Glycerol-3-phosphate O-acyltransferase 1 (SCT1, P32784); acyl-CoA:lyso-phospholipid acyltransferase (ALE1, Q08548); Probable 1-acyl-sn-glycerol-3-phosphate acyltransferase (SLC1, P33333); Lipase 4 (TGL4, P36165); Lysophosphatidic acid:oleoyl-CoA acyltransferase 1 (LOA1, Q06508); Lipase 5 (TGL5, Q12043); CDP-diacylglycerol--glycerol-3-phosphate 3-phosphatidyltransferase (PGS1, P25578); Phosphatidate cytidylyltransferase, mitochondrial (TAM41, P53230); Phosphatidylglycerophosphatase GEP4, mitochondrial (GEP4, P38812); Protein UPS1, mitochondrial (UPS1, Q05776); Mitochondrial distribution and morphology protein 34 (MDM34, P53083); Phosphatidate cytidylyltransferase (CDS1, P38221); Mitochondrial distribution and morphology protein 35 (MDM35, O60200); Maintenance of mitochondrial morphology protein 1 (MMM1, P41800); Mitochondrial distribution and morphology protein 10 (MDM10, P18409); Mitochondrial distribution and morphology protein 12 (MDM12, Q92328); Cardiolipin synthase (CMP-forming) (CRD1, Q07560); lipase Cldp1 (CENPK1137D_3078, N1P9W4); transacylase Taz1p (CENPK1137D_1833, N1NWI7)

Metabolites:
(2E)-Hexadecenoyl-CoA; 1-MLCL(0:0/12:0/14:1(9Z)/16:0); 1-palmitoylglycerol 3-phosphate; 2-MLCL(12:0/14:1(9Z)/16:0/0:0); CDP-DG(12:0/14:1(9Z)); CDP-DG(16:0/28:0); CL(12:0/14:1(9Z)/16:0/28:0); Coenzyme A; Cytidine monophosphate; Cytidine triphosphate; Glycerol 3-phosphate; Glycerone phosphate; Hydrogen Ion; NADP; NADPH; PA(12:0/14:1(9Z)); PG(16:0/16:0); PGP(16:0/16:0); Palmityl-CoA; Phosphate; Pyrophosphate; Water

References:
PMID 8196651, PMID 7961476, PMID 15210723, PMID 7476212, PMID 8789261, PMID 9169874, PMID 11544256, PMID 8196765, PMID 24374639, PMID 7608137, PMID 1332308, PMID 8972579, PMID 8203164